Nicotinate and nicotinamide metabolism in Levilactobacillus brevis ATCC 367
Subsystem of Lactobacillus brevis ATCC 367 (Tjmoutinho/Lactobacillus), a genome-scale metabolic model of Levilactobacillus brevis ATCC 367. It holds 12 reactions and 9 genes.
The model file names no subsystems; reactions are grouped by the subsystem or pathway that their identifiers have in BiGG, VMH, KEGG or MetaCyc, so a group may be only a fragment of its pathway.

reaction | equation | compartment | EC | gene rule | PMID
ATP:NAD+ 2'-phosphotransferase | ATP + NAD ⇌ NADP + ADP + H+ | cytosol | 2.7.1.23 | 387344_._15_._peg_._1407 | -
Nicotinate D-ribonucleotide phosphohydrolase | H2O + Nicotinate ribonucleotide → Phosphate + Nicotinate D-ribonucleoside | cytosol | 3.1.3.5 | 387344_._15_._peg_._42 | -
Nicotinate D-ribonucleoside:orthophosphate ribosyltransferase | Phosphate + Nicotinate D-ribonucleoside ⇌ H+ + Niacin + Ribose 1-phosphate | cytosol | 2.4.2.1 | 387344_._15_._peg_._1507 | -
Nicotinate D-ribonucleotide:diphosphate phosphoribosyltransferase | PPi + Nicotinate ribonucleotide ⇌ PRPP + Niacin | cytosol | 2.4.2.11 | 387344_._15_._peg_._523 | -
Nicotinate-nucleotide:pyrophosphate phosphoribosyltransferase (carboxylating) | H+ + PRPP + Quinolinate → CO2 + PPi + Nicotinate ribonucleotide | cytosol | 2.4.2.19 | 387344_._15_._peg_._1548 | -
ATP:nicotinamide-nucleotide adenylyltransferase | ATP + Nicotinate ribonucleotide ⇌ PPi + Deamido-NAD | cytosol | 2.7.7.1, 2.7.7.18 | 387344_._15_._peg_._1005 or 387344_._15_._peg_._1005 | -
deamido-NAD+:ammonia ligase (AMP-forming) | ATP + NH3 + Deamido-NAD → NAD + PPi + AMP + 2 H+ | cytosol | 6.3.1.5, 6.3.5.1 | 387344_._15_._peg_._524 | -
N-Ribosylnicotinamide:orthophosphate ribosyltransferase | Phosphate + N-Ribosylnicotinamide ⇌ H+ + Nicotinamide + Ribose 1-phosphate | cytosol | 2.4.2.1 | 387344_._15_._peg_._1507 | -
Nicotinamide amidohydrolase | H2O + Nicotinamide → NH3 + Niacin | cytosol | 3.5.1.19, 3.5.1.4 | 387344_._15_._peg_._237 | -
Nicotinamide ribonucleotide phosphohydrolase | H2O + Nicotinamide ribonucleotide → Phosphate + N-Ribosylnicotinamide | cytosol | 3.1.3.5 | 387344_._15_._peg_._42 | -
ATP:N-ribosylnicotinamide 5'-phosphotransferase | ATP + N-Ribosylnicotinamide ⇌ ADP + H+ + Nicotinamide ribonucleotide | cytosol | 2.7.1.22 | 387344_._15_._peg_._1266 | -
ATP:nicotinamide-nucleotide adenylyltransferase | ATP + Nicotinamide ribonucleotide ⇌ NAD + PPi | cytosol | 2.7.7.1, 2.7.7.18 | 387344_._15_._peg_._1005 | -